One subsystem of C_beijerinckii_13821 (DriesClose/Validation-PaRMMoSaHN), a genome-scale metabolic model of an organism or community that the file does not name: 3 reactions and 5 genes.

1. L-arginine carboxy-lyase (agmatine-forming), EC 4.1.1.19
   H+ + L-Arginine → CO2 + Agmatine  (cytosol)
   Genes: EGBHEG_09235 or EGBHEG_10640

2. Agmatine iminohydrolase, EC 3.5.3.12
   H2O + Agmatine → NH3 + N-Carbamoylputrescine  (cytosol)
   Genes: EGBHEG_00870

3. N-Carbamoylputrescine amidohydrolase, EC 3.5.1.53
   H2O + 2 H+ + N-Carbamoylputrescine → CO2 + NH3 + Putrescine  (cytosol)
   Genes: EGBHEG_00865 or EGBHEG_09480

Genes: EGBHEG_09235, EGBHEG_10640, EGBHEG_00865, EGBHEG_09480, EGBHEG_00870

Subsystem: L-arginine degradation IV (arginine decarboxylase/agmatine deiminase pathway)